A KEGG organism pathway
Organism: Listeria monocytogenes WSLC1001 (serotype 1/2a) (Prokaryotes > Bacteria > Bacilli > Listeria)
Genes are placed on KEGG's reference pathway by orthology. The organism may not use every step.

Reactions:
5-Oxopentanoate <=> Glutarate. 5-Oxopentanoate + NAD+ + H2O <=> Glutarate + NADH + H+ (R02401, EC 1.2.1.20). Catalysed by succinate-semialdehyde dehydrogenase / glutarate-semialdehyde dehydrogenase: gabD (AX10_13130).
Acetoacetyl-CoA => Acetyl-CoA. 2 Acetyl-CoA <=> CoA + Acetoacetyl-CoA (R00238, EC 2.3.1.9). Catalysed by acetyl-CoA C-acetyltransferase: AX10_01150.
Enzyme N6-(dihydrolipoyl)lysine => Enzyme N6-(lipoyl)lysine. Enzyme N6-(dihydrolipoyl)lysine + NAD+ <=> Enzyme N6-(lipoyl)lysine + NADH + H+ (R07618, EC 1.8.1.4). Catalysed by dihydrolipoyl dehydrogenase: AX10_00930, AX10_13850.
D-Lysine <=> 6-Amino-2-oxohexanoate. D-Lysine + 2-Oxo acid <=> 6-Amino-2-oxohexanoate + D-Amino acid (R02851, EC 2.6.1.21). Catalysed by D-alanine transaminase: AX10_02185.

This pathway is Lysine degradation - Listeria monocytogenes WSLC1001 (serotype 1/2a).
KEGG pathway lmow00310
Class: Metabolism > Amino acid metabolism
